Tyrosine metabolism in Sinorhizobium fredii HH103
Subsystem of EMBL GEMs Sinorhizobium fredii HH103, a genome-scale metabolic model of Sinorhizobium fredii HH103. It holds 6 reactions and 6 genes.
The model file names no subsystems; reactions are grouped by the subsystem or pathway that their identifiers have in BiGG, VMH, KEGG or MetaCyc, so a group may be only a fragment of its pathway.

1. 4 Hydroxyphenylpyruvateoxygen oxidoreductase, EC 1.13.11.27
   3-(4-Hydroxyphenyl)pyruvate + O2 => CO2 + Homogentisate  (cytosol)
   Genes: WP_014329909.1

2. Homogentisateoxygen 1 2 oxidoreductase  decyclizing, EC 1.13.11.5
   O2 + Homogentisate => H+ + 4 Maleylacetoacetate  (cytosol)
   Genes: WP_037471669.1

3. Maleylacetoacetate isomerase, EC 5.2.1.2
   4 Maleylacetoacetate => 4 Fumarylacetoacetate  (cytosol)
   Genes: WP_041409367.1 or WP_048655315.1

4. Fumarylacetoacetase, EC 3.7.1.2
   H2O + 4 Fumarylacetoacetate => Acetoacetate + Fumarate + H+  (cytosol)

5. 2-hydroxyhepta-2,4-diene-1,7-dioate isomerase
   2-Hydroxyhepta-2-4-dienedioate <=> 2-Oxohept-3-ene-1,7-dioate  (cytosol)
   Genes: WP_014332261.1

6. 2-oxo-hept-3-ene-1,7-dioate hydratase, EC 4.2.1.-
   H2O + 2-Oxohept-3-ene-1,7-dioate => 2,4-Dihydroxyhept-2-enedioate  (cytosol)
   Genes: WP_014331340.1

Genes: WP_014329909.1, WP_037471669.1, WP_014332261.1, WP_041409367.1, WP_048655315.1, WP_014331340.1